Cofactor and Prosthetic Group Biosynthesis in an organism that the file does not name
Subsystem of Halo_GEM_v1.1 (Halo-GEM), a genome-scale metabolic model of an organism that the file does not name. It holds 171 reactions and 148 genes.

1. Glutathione oxidoreductase (GLUTATHIONE-REDUCT-NADPH-RXN), EC 1.8.1.7
   Nicotinamide adenine dinucleotide phosphate - reduced + Oxidized glutathione + H+ <-> 2 Reduced glutathione + Nicotinamide adenine dinucleotide phosphate  (cytosol)
   Genes: TD01GL001861

2. 3,4-Dihydroxy-2-butanone-4-phosphate synthase (R07281), EC 4.1.99.12
   D-Ribulose 5-phosphate -> 3,4-dihydroxy-2-butanone 4-phosphate + Formate + H+  (cytosol)
   Genes: TD01GL002573

3. Riboflavin synthase (R04457), EC 2.5.1.78, 2.5.1.9
   4-(1-D-Ribitylamino)-5-aminouracil + 3,4-dihydroxy-2-butanone 4-phosphate -> 2 H2O + Phosphate + 6,7-Dimethyl-8-(1-D-ribityl)lumazine  (cytosol)
   Genes: TD01GL002572

4. Riboflavin synthase (RIBOFLAVIN-SYN-RXN), EC 2.5.1.9
   2 6,7-Dimethyl-8-(1-D-ribityl)lumazine -> 4-(1-D-Ribitylamino)-5-aminouracil + Riboflavin  (cytosol)
   Genes: TD01GL001664

5. Riboflavin kinase (RIBOFLAVINKIN-RXN), EC 2.7.1.26
   ATP + Riboflavin -> ADP + FMN + H+  (cytosol)
   Genes: TD01GL003251

6. FMN adenylyltransferase (FADSYN-RXN), EC 2.7.7.2
   ATP + FMN + H+ -> Flavin adenine dinucleotide oxidized + Diphosphate  (cytosol)
   Genes: TD01GL003251

7. Acid phosphatase (FMN) (RXN0-5187), EC 3.1.3.102, 3.1.3.2
   H2O + FMN -> Phosphate + Riboflavin  (cytosol)
   Genes: TD01GL003699

8. Flavin reductase (NAD) (R09750), EC 1.5.1.36, 1.5.1.41
   Nicotinamide adenine dinucleotide - reduced + H+ + Riboflavin -> Reduced riboflavin + Nicotinamide adenine dinucleotide  (cytosol)
   Genes: TD01GL000544

9. Flavin reductase (NADPH-DEHYDROGENASE-FLAVIN-RXN), EC 1.5.1.30, 1.5.1.41
   Nicotinamide adenine dinucleotide phosphate - reduced + H+ + Riboflavin -> Reduced riboflavin + Nicotinamide adenine dinucleotide phosphate  (cytosol)
   Genes: TD01GL000544

10. FMN reductase (RXN-9510), EC 1.5.1.-, 1.5.1.36, 1.5.1.39, 1.5.1.41, 1.5.1.42
   FMN + Nicotinamide adenine dinucleotide - reduced + H+ -> Reduced FMN + Nicotinamide adenine dinucleotide  (cytosol)
   Genes: TD01GL000544

11. FMN reductase (RXN-12444), EC 1.5.1.-, 1.5.1.38, 1.5.1.39
   FMN + Nicotinamide adenine dinucleotide phosphate - reduced + H+ -> Reduced FMN + Nicotinamide adenine dinucleotide phosphate  (cytosol)
   Genes: TD01GL000544 or TD01GL002739

12. 1-Deoxy-D-xylulose kinase (RXN0-382), EC 2.7.1.-
   ATP + 1-deoxy-D-xylulose -> ADP + 1-deoxy-D-xylulose 5-phosphate + H+  (cytosol)
   Genes: TD01GL001034

13. 1-deoxy-D-xylulose reductoisomerase (DXPREDISOM-RXN), EC 1.1.1.267
   1-deoxy-D-xylulose 5-phosphate + Nicotinamide adenine dinucleotide phosphate - reduced + H+ -> 2-C-methyl-D-erythritol 4-phosphate + Nicotinamide adenine dinucleotide phosphate  (cytosol)
   Genes: TD01GL000529

14. 2-C-methyl-D-erythritol 4-phosphate cytidylyltransferase (2.7.7.60-RXN), EC 2.7.7.60
   2-C-methyl-D-erythritol 4-phosphate + CTP + H+ -> 4-(cytidine 5'-diphospho)-2-C-methyl-D-erythritol + Diphosphate  (cytosol)
   Genes: TD01GL002930

15. 4-(cytidine 5'-diphospho)-2-C-methyl-D-erythritol kinase (2.7.1.148-RXN), EC 2.7.1.148
   4-(cytidine 5'-diphospho)-2-C-methyl-D-erythritol + ATP -> 2-phospho-4-(cytidine 5'-diphospho)-2-C-methyl-D-erythritol + ADP + H+  (cytosol)
   Genes: TD01GL001185

16. 2-C-methyl-D-erythritol 2,4-cyclodiphosphate synthase (RXN0-302), EC 4.6.1.12
   2-phospho-4-(cytidine 5'-diphospho)-2-C-methyl-D-erythritol -> 2-C-methyl-D-erythritol 2,4-cyclodiphosphate + CMP  (cytosol)
   Genes: TD01GL002929

17. 2C-methyl-D-erythritol 2,4 cyclodiphosphate dehydratase (MECDPDH5)
   2-C-methyl-D-erythritol 2,4-cyclodiphosphate + H+ + 2 Flavodoxin reduced -> H2O + 1-hydroxy-2-methyl-2-(E)-butenyl 4-diphosphate + 2 Flavodoxin semi oxidized  (cytosol)
   Genes: (TD01GL000657 and b2895_missing) or (TD01GL000657 and b0684_missing)

18. 1-hydroxy-2-methyl-2-(E)-butenyl 4-diphosphate reductase (dmpp) (DMPPS), EC 1.17.1.2
   1-hydroxy-2-methyl-2-(E)-butenyl 4-diphosphate + Nicotinamide adenine dinucleotide - reduced + H+ -> H2O + Dimethylallyl diphosphate + Nicotinamide adenine dinucleotide  (cytosol)
   Genes: TD01GL003246

19. Dimethylallyltranstransferase (GPPSYN-RXN), EC 2.5.1.1
   Dimethylallyl diphosphate + Isopentenyl diphosphate -> Geranyl diphosphate + Diphosphate  (cytosol)
   Genes: TD01GL003631

20. Geranyltranstransferase (FPPSYN-RXN), EC 2.5.1.10
   Isopentenyl diphosphate + Geranyl diphosphate -> Farnesyl diphosphate + Diphosphate  (cytosol)
   Genes: TD01GL003631

21. Undecaprenyl diphosphate synthase (RXN-9138), EC 2.5.1.-, 2.5.1.31
   8 Isopentenyl diphosphate + Farnesyl diphosphate -> Undecaprenyl diphosphate + 8 Diphosphate  (cytosol)
   Genes: TD01GL000527

22. Heme O synthase (R07411), EC 2.5.1.-
   H2O + Farnesyl diphosphate + Protoheme -> Heme O + Diphosphate  (cytosol)
   Genes: TD01GL000934

23. Octaprenyl pyrophosphate synthase (RXN-8992), EC 2.5.1.90
   5 Isopentenyl diphosphate + Farnesyl diphosphate -> All-trans-Octaprenyl diphosphate + 5 Diphosphate  (cytosol)
   Genes: TD01GL000296

24. Hydroxybenzoate octaprenyltransferase (4OHBENZOATE-OCTAPRENYLTRANSFER-RXN), EC 2.5.1.39
   4-Hydroxybenzoate + All-trans-Octaprenyl diphosphate -> 3-Octaprenyl-4-hydroxybenzoate + Diphosphate  (cytosol)
   Genes: TD01GL003740

25. Octaprenyl-hydroxybenzoate decarboxylase (3-OCTAPRENYL-4-OHBENZOATE-DECARBOX-RXN), EC 4.1.1.98
   3-Octaprenyl-4-hydroxybenzoate + H+ -> 2-Octaprenylphenol + CO2  (cytosol)
   Genes: TD01GL000543

26. 2-Octaprenylphenol hydroxylase (NADPH) (OPHHXy)
   2-Octaprenylphenol + Nicotinamide adenine dinucleotide phosphate - reduced + O2 + H+ -> 2-Octaprenyl-6-hydroxyphenol + H2O + Nicotinamide adenine dinucleotide phosphate  (cytosol)
   Genes: TD01GL000027

27. 2-octaprenyl-6-hydroxyphenol methylase (2-OCTAPRENYL-6-OHPHENOL-METHY-RXN), EC 2.1.1.222
   2-Octaprenyl-6-hydroxyphenol + S-Adenosyl-L-methionine -> 2-Octaprenyl-6-methoxyphenol + S-Adenosyl-L-homocysteine + H+  (cytosol)
   Genes: TD01GL001869

28. 2-octaprenyl-6-methoxyphenol hydroxylase (NADPH) (OMPHHXy)
   2-Octaprenyl-6-methoxyphenol + Nicotinamide adenine dinucleotide phosphate - reduced + O2 + H+ -> 2-Octaprenyl-6-methoxy-1,4-benzoquinol + H2O + Nicotinamide adenine dinucleotide phosphate  (cytosol)
   Genes: TD01GL000026

29. 2-Octaprenyl-6-methoxy-benzoquinol methylase (OMBZLM), EC 2.1.1.201
   2-Octaprenyl-6-methoxy-1,4-benzoquinol + S-Adenosyl-L-methionine -> 2-Octaprenyl-3-methyl-6-methoxy- 1,4-benzoquinol + S-Adenosyl-L-homocysteine + H+  (cytosol)
   Genes: TD01GL003113

30. 2-Octaprenyl-3-methyl-6-methoxy-1,4-benzoquinol hydroxylase (NADPHl) (OMMBLHXy)
   2-Octaprenyl-3-methyl-6-methoxy- 1,4-benzoquinol + Nicotinamide adenine dinucleotide phosphate - reduced + O2 + H+ -> H2O + Nicotinamide adenine dinucleotide phosphate + 2-Octaprenyl-3-methyl-5-hydroxy-6-methoxy-1,4-benzoquinol  (cytosol)
   Genes: TD01GL000706

31. 3-Dimethylubiquinonol 3-methyltransferase (DHHB-METHYLTRANSFER-RXN), EC 2.1.1.64
   2-Octaprenyl-3-methyl-5-hydroxy-6-methoxy-1,4-benzoquinol + S-Adenosyl-L-methionine -> S-Adenosyl-L-homocysteine + Ubiquinol-8 + H+  (cytosol)
   Genes: TD01GL001869

32. 1,4-dihydroxy-2-naphthoate octaprenyltransferase (DMK-RXN), EC 2.5.1.74
   1,4-Dihydroxy-2-naphthoate + All-trans-Octaprenyl diphosphate + H+ -> CO2 + 2-Demethylmenaquinol 8 + Diphosphate  (cytosol)
   Genes: TD01GL002100

33. S-adenosylmethione:2-demthylmenaquinole methyltransferase (menaquinone 8) (ADOMET-DMK-METHYLTRANSFER-RXN), EC 2.1.1.163
   2-Demethylmenaquinol 8 + S-Adenosyl-L-methionine -> S-Adenosyl-L-homocysteine + H+ + Menaquinol 8  (cytosol)
   Genes: TD01GL003113

34. 1-hydroxy-2-methyl-2-(E)-butenyl 4-diphosphate reductase (ipdp) (IPDPS), EC 1.17.1.2
   1-hydroxy-2-methyl-2-(E)-butenyl 4-diphosphate + Nicotinamide adenine dinucleotide - reduced + H+ -> H2O + Isopentenyl diphosphate + Nicotinamide adenine dinucleotide  (cytosol)
   Genes: TD01GL003246

35. Pyridoxine 5'-phosphate synthase (PDX5PS)
   O-Phospho-4-hydroxy-L-threonine + 1-deoxy-D-xylulose 5-phosphate + Nicotinamide adenine dinucleotide -> CO2 + 2 H2O + Phosphate + Nicotinamide adenine dinucleotide - reduced + H+ + Pyridoxine 5'-phosphate  (cytosol)
   Genes: TD01GL002225 and TD01GL002914

36. Pyridoxine 5'-phosphate oxidase (PNPOXI-RXN), EC 1.4.3.5
   O2 + Pyridoxine 5'-phosphate -> Hydrogen peroxide + Pyridoxal 5'-phosphate  (cytosol)
   Genes: TD01GL001830

37. D-alanine transaminase (RXN0-5240)
   D-Alanine + Pyridoxal 5'-phosphate -> Pyridoxamine 5'-phosphate + Pyruvate  (cytosol)
   Genes: TD01GL002593 or TD01GL000423 or TD01GL000854

38. Pyridoxamine 5'-phosphate oxidase (PMPOXI-RXN), EC 1.4.3.5
   H2O + O2 + Pyridoxamine 5'-phosphate -> Ammonium + Hydrogen peroxide + Pyridoxal 5'-phosphate  (cytosol)
   Genes: TD01GL001830

39. Alanine transaminase (ALATA_L2)
   L-Alanine + Pyridoxal 5'-phosphate -> Pyridoxamine 5'-phosphate + Pyruvate  (cytosol)
   Genes: TD01GL002593 or TD01GL000854

40. 1-deoxy-D-xylulose 5-phosphate synthase (DXS-RXN), EC 2.2.1.7
   Glyceraldehyde 3-phosphate + H+ + Pyruvate -> CO2 + 1-deoxy-D-xylulose 5-phosphate  (cytosol)
   Genes: TD01GL003632

41. Thiazole phosphate synthesis (THZPSN3)
   ATP + Dehydroglycine + 1-deoxy-D-xylulose 5-phosphate + Nicotinamide adenine dinucleotide phosphate - reduced + H+ + IscS with bound sulfur -> AMP + CO2 + 2 H2O + Nicotinamide adenine dinucleotide phosphate + Diphosphate + 4-Methyl-5-(2-phosphoethyl)-thiazole + IscS sulfur acceptor protein  (cytosol)
   Genes: TD01GL000663 and TD01GL001192 and TD01GL003669 and b0423_missing and b3990_missing

42. Thiamine-phosphate diphosphorylase (THI-P-SYN-RXN), EC 2.5.1.3
   2-Methyl-4-amino-5-hydroxymethylpyrimidine diphosphate + H+ + 4-Methyl-5-(2-phosphoethyl)-thiazole -> Diphosphate + Thiamin monophosphate  (cytosol)
   Genes: TD01GL000220 or TD01GL003798

43. Thiamine-phosphate kinase (THI-P-KIN-RXN), EC 2.7.4.16
   ATP + Thiamin monophosphate -> ADP + Thiamine diphosphate  (cytosol)
   Genes: TD01GL002570

44. Thiamin pyrophosphatase (RXN0-3542), EC 3.6.1.-, 3.6.1.15
   H2O + Thiamine diphosphate -> Phosphate + H+ + Thiamin monophosphate  (cytosol)
   Genes: TD01GL001105

45. ISC Cysteine desulfuration (ICYSDS)
   L-Cysteine + IscS sulfur acceptor protein -> L-Alanine + IscS with bound sulfur  (cytosol)
   Genes: TD01GL000663

46. 8-amino-7-oxononanoate synthase (RXN-11484), EC 2.3.1.47
   L-Alanine + Pimeloyl-[acyl-carrier protein] -> 8-Amino-7-oxononanoate + Acyl carrier protein + CO2  (cytosol)
   Genes: TD01GL000626

47. Adenosylmethionine-8-amino-7-oxononanoate transaminase (DAPASYN-RXN), EC 2.6.1.62
   8-Amino-7-oxononanoate + S-Adenosyl-L-methionine <-> 7,8-Diaminononanoate + S-Adenosyl-4-methylthio-2-oxobutanoate  (cytosol)
   Genes: TD01GL000622

48. Dethiobiotin synthase (DETHIOBIOTIN-SYN-RXN), EC 6.3.3.3
   ATP + CO2 + 7,8-Diaminononanoate -> ADP + Phosphate + Dethiobiotin + 3 H+  (cytosol)
   Genes: TD01GL000623

49. Biotin synthase (BTS5)
   [2Fe-2S] iron-sulfur cluster + Dethiobiotin + S-Adenosyl-L-methionine -> [2Fe-1S] desulfurated iron-sulfur cluster + Biotin + 5'-Deoxyadenosine + L-Methionine + H+  (cytosol)
   Genes: TD01GL000627

50. SUF [2Fe-2S] regeneration (S2FE2SR)
   [2Fe-1S] desulfurated iron-sulfur cluster + ATP + H2O + SufBCD scaffold complex + SufSE with bound sulfur -> ADP + Phosphate + 5 H+ + SufBCD with bound [2Fe-2S] cluster + SufSE sulfur acceptor complex  (cytosol)
   Genes: TD01GL001336 and TD01GL001337 and TD01GL001338 and TD01GL001339 and TD01GL001844

51. SUF [2Fe-2S] Synthesis II (S2FE2SS2)
   ATP + H2O + Flavin adenine dinucleotide reduced + 2 Fe2+ + SufBCD with bound [2Fe-2S] cluster + 2 SufSE with bound sulfur -> ADP + Phosphate + Flavin adenine dinucleotide oxidized + 7 H+ + SufBCD with two bound [2Fe-2S] clusters + 2 SufSE sulfur acceptor complex  (cytosol)
   Genes: TD01GL001336 and TD01GL001337 and TD01GL001338 and TD01GL001339 and TD01GL001844

52. SUF [4Fe-4S] Reduction (S4FE4SR)
   Flavin adenine dinucleotide reduced + 2 H+ + SufBCD with two bound [2Fe-2S] clusters -> Flavin adenine dinucleotide oxidized + SufBCD with bound [4Fe-4S] cluster  (cytosol)
   Genes: TD01GL001336 and TD01GL001337 and TD01GL001338

53. SUF [4Fe-4S] Transfer (S4FE4ST)
   4 H+ + SufBCD with bound [4Fe-4S] cluster -> [4Fe-4S] iron-sulfur cluster + SufBCD scaffold complex  (cytosol)
   Genes: TD01GL000662 and TD01GL001336 and TD01GL001337 and TD01GL001338

54. Lipoate synthase (LIPOS)
   [4Fe-4S] iron-sulfur cluster + Nicotinamide adenine dinucleotide + H+ + 2 S-Adenosyl-L-methionine + Octanoate (protein bound) -> [2Fe-2S] iron-sulfur cluster + 2 5'-Deoxyadenosine + 2 Fe2+ + 2 L-Methionine + Nicotinamide adenine dinucleotide - reduced + Lipoate (protein bound)  (cytosol)
   Genes: TD01GL001570

55. 5'-deoxyadenosine nuclosidase (RXN0-6550)
   5'-Deoxyadenosine + H2O -> Adenine + 5'-deoxyribose  (cytosol)
   Genes: TD01GL001901

56. Sirohydrochlorin ferrochelatase (SIROHEME-FERROCHELAT-RXN), EC 4.99.1.4
   Fe2+ + Sirohydrochlorin -> 3 H+ + Siroheme  (cytosol)
   Genes: TD01GL001649 or TD01GL000883

57. Ferrochelatase (PROTOHEMEFERROCHELAT-RXN), EC 4.99.1.1
   Fe2+ + Protoporphyrin -> Protoheme + 2 H+  (cytosol)
   Genes: TD01GL002646

58. SUF [2Fe-2S] Synthesis (S2FE2SS)
   ATP + H2O + Flavin adenine dinucleotide reduced + 2 Fe2+ + SufBCD scaffold complex + 2 SufSE with bound sulfur -> ADP + Phosphate + Flavin adenine dinucleotide oxidized + 7 H+ + SufBCD with bound [2Fe-2S] cluster + 2 SufSE sulfur acceptor complex  (cytosol)
   Genes: TD01GL001336 and TD01GL001337 and TD01GL001338 and TD01GL001339 and TD01GL001844

59. SUF [2Fe-2S] Transfer (S2FE2ST)
   4 H+ + SufBCD with bound [2Fe-2S] cluster -> [2Fe-2S] iron-sulfur cluster + SufBCD scaffold complex  (cytosol)
   Genes: TD01GL000662 and TD01GL001336 and TD01GL001337 and TD01GL001338

60. SUF Cysteine desulfuration (SCYSDS)
   L-Cysteine + SufSE sulfur acceptor complex -> L-Alanine + SufSE with bound sulfur  (cytosol)
   Genes: TD01GL001339 and TD01GL001844

61. ISC [2Fe-2S] Synthesis II (I2FE2SS2)
   Flavin adenine dinucleotide reduced + 2 Fe2+ + 2 IscS with bound sulfur + IscU with bound [2Fe-2S] cluster -> Flavin adenine dinucleotide oxidized + 6 H+ + 2 IscS sulfur acceptor protein + IscU with two bound [2Fe-2S] clusters  (cytosol)
   Genes: TD01GL000663 and b2529_missing

62. ISC [2Fe-2S] Synthesis (I2FE2SS)
   Flavin adenine dinucleotide reduced + 2 Fe2+ + 2 IscS with bound sulfur + IscU scaffold protein -> Flavin adenine dinucleotide oxidized + 6 H+ + 2 IscS sulfur acceptor protein + IscU with bound [2Fe-2S] cluster  (cytosol)
   Genes: TD01GL000663 and b2529_missing

63. ISC [2Fe-2S] Transfer (I2FE2ST)
   4 H+ + IscU with bound [2Fe-2S] cluster -> [2Fe-2S] iron-sulfur cluster + IscU scaffold protein  (cytosol)
   Genes: TD01GL000662 and b2529_missing

64. ISC [2Fe-2S] regeneration (I2FE2SR)
   [2Fe-1S] desulfurated iron-sulfur cluster + IscS with bound sulfur + IscU scaffold protein -> 4 H+ + IscS sulfur acceptor protein + IscU with bound [2Fe-2S] cluster  (cytosol)
   Genes: TD01GL000663 and b2529_missing

65. MoaD sulfuration (nadh, assumed) (MOADSUx)
   Nicotinamide adenine dinucleotide - reduced + IscS with bound sulfur + MoaD Protein with bound AMP -> AMP + Nicotinamide adenine dinucleotide + IscS sulfur acceptor protein + MoaD Protein with thiocarboxylate  (cytosol)
   Genes: TD01GL000663 and TD01GL001672

66. Molybdopterin synthase (MPTS)
   Cyclic pyranopterin monophosphate + Copper + 2 MoaD Protein with thiocarboxylate -> Molybdopterin + 5 H+ + 2 MoaD Protein with carboxylate  (cytosol)
   Genes: TD01GL001672 and TD01GL001673

67. Molybdopterin adenylyltransferase (RXN-8344), EC 2.7.7.75
   ATP + Molybdopterin + H+ -> Adenylated molybdopterin + Diphosphate  (cytosol)
   Genes: TD01GL002103

68. Tungsten pterin cofactor synthase (WCOS)
   Adenylated molybdopterin + 2 H+ + Tungstate -> AMP + H2O + Copper + Tungsten binding cofactor  (cytosol)
   Genes: TD01GL003338

69. Tungsten bispterin cofactor synthase (BWCOS)
   Adenylated molybdopterin + Tungsten binding cofactor -> AMP + Copper + Tungsten bispterin cofactor  (cytosol)
   Genes: TD01GL003338

70. Tungsten bispterin guanine dinucleotide synthase (single GDP) (BWCOGDS1)
   GTP + H+ + Tungsten bispterin cofactor -> Diphosphate + Tungsten bispterin cofactor mono-guanine dinucleotide  (cytosol)
   Genes: (TD01GL001671 and TD01GL003337) or TD01GL003337

71. Tungsten bispterin guanine dinucleotide synthase (BWCOGDS2)
   GTP + H+ + Tungsten bispterin cofactor mono-guanine dinucleotide -> Diphosphate + Tungsten bispterin cofactor guanine dinucleotide  (cytosol)
   Genes: (TD01GL001671 and TD01GL003337) or TD01GL003337

72. Molybdenum cofactor synthase (MOCOS)
   Molybdate + Adenylated molybdopterin + 2 H+ -> AMP + H2O + Copper + Molybdenum cofactor  (cytosol)
   Genes: TD01GL003338

73. Bis-molybdenum cofactor synthase (BMOCOS)
   Adenylated molybdopterin + Molybdenum cofactor -> AMP + Bis-molybdenum cofactor + Copper  (cytosol)
   Genes: TD01GL003338

74. Bis-molybdopterin guanine dinucleotide synthase (single GDP) (BMOGDS1)
   Bis-molybdenum cofactor + GTP + H+ -> Diphosphate + Bis-molybdopterin mono-guanine dinucleotide  (cytosol)
   Genes: (TD01GL001671 and TD01GL003337) or TD01GL003337

75. Bis-molybdopterin guanine dinucleotide synthase (BMOGDS2)
   GTP + H+ + Bis-molybdopterin mono-guanine dinucleotide -> Diphosphate + Bis-molybdopterin guanine dinucleotide  (cytosol)
   Genes: (TD01GL001671 and TD01GL003337) or TD01GL003337

76. Molybdopterin guanine dinucleotide synthase (MOGDS)
   GTP + H+ + Molybdenum cofactor -> Molybdopterin guanine dinucleotide + Diphosphate  (cytosol)
   Genes: (TD01GL001671 and TD01GL003337) or TD01GL003337

77. Molybdopterin synthase sulfurylase (MPTSS)
   ATP + H+ + MoaD Protein with carboxylate -> Diphosphate + MoaD Protein with bound AMP  (cytosol)
   Genes: TD01GL001192

78. Pyridoxal 5-phosphate phosphatase (3.1.3.74-RXN), EC 3.1.3.74
   H2O + Pyridoxal 5'-phosphate -> Phosphate + Pyridoxal  (cytosol)
   Genes: TD01GL001075

79. NAD diphosphatase (NADPYROPHOSPHAT-RXN), EC 3.6.1.22, 3.6.1.9
   H2O + Nicotinamide adenine dinucleotide -> AMP + NMN + 2 H+  (cytosol)
   Genes: TD01GL001773 or TD01GL000760

80. Nicotinamide-nucleotide adenylyltransferase (2.7.7.1-RXN), EC 2.7.7.1, 2.7.7.18
   ATP + NMN + H+ -> Nicotinamide adenine dinucleotide + Diphosphate  (cytosol)
   Genes: TD01GL001560 or TD01GL001887

81. Nicotinamide-nucleotide amidase (NMNAMIDOHYDRO-RXN), EC 3.5.1.42
   H2O + NMN -> Ammonium + Nicotinate D-ribonucleotide  (cytosol)
   Genes: TD01GL000737

82. Nicotinate-nucleotide dimethylbenzimidazole phosphoribosyltransferase (DMBPPRIBOSYLTRANS-RXN), EC 2.4.2.21
   5,6-Dimethylbenzimidazole + Nicotinate D-ribonucleotide -> N1-(5-Phospho-alpha-D-ribosyl)-5,6-dimethylbenzimidazole + Nicotinate + H+  (cytosol)
   Genes: TD01GL001445

83. Alpha-ribazole 5-phosphate phosphatase (RIBAZOLEPHOSPHAT-RXN), EC 3.1.3.73
   N1-(5-Phospho-alpha-D-ribosyl)-5,6-dimethylbenzimidazole + H2O -> N1-(alpha-D-ribosyl)-5,6-dimethylbenzimidazole + Phosphate  (cytosol)
   Genes: TD01GL001451

84. Adenosylcobalamin 5'-phosphate synthase (COBALAMINSYN-RXN), EC 2.7.8.26
   Adenosine-GDP-cobinamide + N1-(alpha-D-ribosyl)-5,6-dimethylbenzimidazole -> Adenosylcobalamin + GMP + H+  (cytosol)
   Genes: TD01GL001450

85. Cob(I)alamin adenosyltransferase (COBALADENOSYLTRANS-RXN), EC 2.5.1.17
   ATP + Cob(I)alamin + H+ <-> Adenosylcobalamin + Inorganic triphosphate  (cytosol)
   Genes: TD01GL002370

86. Cobinamide adenyltransferase (BTUR2-RXN), EC 2.5.1.17
   ATP + Cobinamide + H+ <-> Adenosyl cobinamide + Inorganic triphosphate  (cytosol)
   Genes: TD01GL002370 or TD01GL001465

87. Adenosyl cobinamide kinase (COBINAMIDEKIN-RXN), EC 2.7.1.156
   Adenosyl cobinamide + ATP -> Adenosyl cobinamide phosphate + ADP + H+  (cytosol)
   Genes: TD01GL001449

88. Adenosyl cobinamide phosphate guanyltransferase (COBINPGUANYLYLTRANS-RXN), EC 2.7.7.62
   Adenosyl cobinamide phosphate + GTP + H+ -> Adenosine-GDP-cobinamide + Diphosphate  (cytosol)
   Genes: TD01GL001449

89. Hydroxymethylpyrimidine kinase (ATP) (OHMETPYRKIN-RXN), EC 2.7.1.49
   ATP + 4-Amino-5-hydroxymethyl-2-methylpyrimidine -> ADP + 4-Amino-2-methyl-5-phosphomethylpyrimidine + H+  (cytosol)
   Genes: TD01GL003798 or TD01GL000220 or TD01GL000948 or TD01GL003691

90. Phosphomethylpyrimidine kinase (PYRIMSYN3-RXN), EC 2.7.4.7
   4-Amino-2-methyl-5-phosphomethylpyrimidine + ATP -> ADP + 2-Methyl-4-amino-5-hydroxymethylpyrimidine diphosphate  (cytosol)
   Genes: TD01GL003798 or TD01GL000220 or TD01GL000948 or TD01GL003691

91. 2-Methyl-4-amino-5-hydroxymethylpyrimidine diphosphatase (RXN0-3543), EC 3.6.1.-
   2-Methyl-4-amino-5-hydroxymethylpyrimidine diphosphate + H2O -> 4-Amino-2-methyl-5-phosphomethylpyrimidine + Phosphate + H+  (cytosol)
   Genes: TD01GL001105

92. Glutamyl-tRNA reductase (R04109), EC 1.2.1.70
   L-Glutamyl-tRNA(Glu) + Nicotinamide adenine dinucleotide phosphate - reduced + H+ -> TRNA (Glu) + L-Glutamate 1-semialdehyde + Nicotinamide adenine dinucleotide phosphate  (cytosol)
   Genes: TD01GL001188

93. Glutamate-1-semialdehyde aminotransferase (GSAAMINOTRANS-RXN), EC 5.4.3.8
   L-Glutamate 1-semialdehyde <-> 5-Amino-4-oxopentanoate  (cytosol)
   Genes: TD01GL003799

94. Porphobilinogen synthase (PORPHOBILSYNTH-RXN), EC 4.2.1.24
   2 5-Amino-4-oxopentanoate -> 2 H2O + Porphobilinogen + H+  (cytosol)
   Genes: TD01GL003121

95. Hydroxymethylbilane synthase (OHMETHYLBILANESYN-RXN), EC 2.5.1.61, 4.3.1.8
   H2O + 4 Porphobilinogen -> 4 Ammonium + Hydroxymethylbilane  (cytosol)
   Genes: TD01GL003707

96. Uroporphyrinogen-III synthase (UROGENIIISYN-RXN), EC 4.2.1.75
   Hydroxymethylbilane -> H2O + Uroporphyrinogen III  (cytosol)
   Genes: TD01GL003708

97. Uroporphyrinogen methyltransferase (RXN-13403), EC 2.1.1.107
   2 S-Adenosyl-L-methionine + Uroporphyrinogen III -> 2 S-Adenosyl-L-homocysteine + Dihydrosirohydrochlorin + H+  (cytosol)
   Genes: TD01GL001649 or TD01GL000883

98. Sirohydrochlorin dehydrogenase (NAD) (DIMETHUROPORDEHYDROG-RXN), EC 1.3.1.76
   Dihydrosirohydrochlorin + Nicotinamide adenine dinucleotide -> Nicotinamide adenine dinucleotide - reduced + H+ + Sirohydrochlorin  (cytosol)
   Genes: TD01GL001649 or TD01GL000883

99. Uroporphyrinogen decarboxylase (uroporphyrinogen III) (UROGENDECARBOX-RXN), EC 4.1.1.37
   4 H+ + Uroporphyrinogen III -> 4 CO2 + Coproporphyrinogen III  (cytosol)
   Genes: TD01GL003637

100. Coproporphyrinogen oxidase (O2 required) (RXN0-1461), EC 1.3.3.3
   Coproporphyrinogen III + O2 + 2 H+ -> 2 CO2 + 2 H2O + Protoporphyrinogen IX  (cytosol)
   Genes: TD01GL000640

101. Oxygen Independent coproporphyrinogen-III oxidase (HEMN-RXN), EC 1.3.98.3, 1.3.99.22
   Coproporphyrinogen III + 2 S-Adenosyl-L-methionine -> 2 CO2 + 2 5'-Deoxyadenosine + 2 L-Methionine + Protoporphyrinogen IX  (cytosol)
   Genes: TD01GL003810 or TD01GL003044

102. NAD kinase (NAD-KIN-RXN), EC 2.7.1.23
   ATP + Nicotinamide adenine dinucleotide -> ADP + Nicotinamide adenine dinucleotide phosphate + H+  (cytosol)
   Genes: TD01GL001357

103. Isochorismatase (ISOCHORMAT-RXN), EC 3.3.2.1
   H2O + Isochorismate -> 2,3-Dihydro-2,3-dihydroxybenzoate + Pyruvate  (cytosol)
   Genes: TD01GL000394

104. GTP cyclohydrolase II (25drapp) (GTP-CYCLOHYDRO-II-RXN), EC 3.5.4.25
   3 H2O + GTP -> Formate + 2,5-Diamino-6-(ribosylamino)-4-(3H)-pyrimidinone 5'-phosphate + Diphosphate + 2 H+  (cytosol)
   Genes: TD01GL000975 or TD01GL002573 or TD01GL003636

105. Diaminohydroxyphosphoribosylaminopryrimidine deaminase (25drapp) (RIBOFLAVINSYNDEAM-RXN), EC 3.5.4.26
   H2O + 2,5-Diamino-6-(ribosylamino)-4-(3H)-pyrimidinone 5'-phosphate + H+ -> Ammonium + 5-Amino-6-(5'-phosphoribosylamino)uracil  (cytosol)
   Genes: TD01GL002574

106. 5-amino-6-(5-phosphoribosylamino)uracil reductase (RIBOFLAVINSYNREDUC-RXN), EC 1.1.1.193
   5-Amino-6-(5'-phosphoribosylamino)uracil + Nicotinamide adenine dinucleotide phosphate - reduced + H+ -> 5-Amino-6-(5'-phosphoribitylamino)uracil + Nicotinamide adenine dinucleotide phosphate  (cytosol)
   Genes: TD01GL002574

107. Pyrimidine phosphatase (RIBOPHOSPHAT-RXN), EC 3.1.3.-, 3.1.3.104
   5-Amino-6-(5'-phosphoribitylamino)uracil + H2O -> 4-(1-D-Ribitylamino)-5-aminouracil + Phosphate  (cytosol)
   Genes: TD01GL003699

108. FAD reductase (RXN-8506), EC 1.5.1.36, 1.5.1.37, 1.5.1.45
   Flavin adenine dinucleotide oxidized + Nicotinamide adenine dinucleotide - reduced + H+ -> Flavin adenine dinucleotide reduced + Nicotinamide adenine dinucleotide  (cytosol)
   Genes: TD01GL000544

109. Fe(III) reduction (FE3Ri)
   Flavin adenine dinucleotide reduced + 2 Iron (Fe3+) -> Flavin adenine dinucleotide oxidized + 2 Fe2+ + 2 H+  (cytosol)
   Genes: TD01GL000544

110. GTP diphosphokinase (GTPPYPHOSKIN-RXN), EC 2.7.6.5
   ATP + GTP -> AMP + Guanosine 3'-diphosphate 5'-triphosphate + H+  (cytosol)
   Genes: TD01GL002220

111. Guanosine 3'-diphosphate 5'-triphosphate 3'-diphosphatase (RXN0-6427), EC 3.1.7.2
   H2O + Guanosine 3'-diphosphate 5'-triphosphate -> GTP + Diphosphate  (cytosol)
   Genes: TD01GL003751

112. GDP diphosphokinase (GDPPYPHOSKIN-RXN), EC 2.7.6.5
   ATP + GDP -> AMP + Guanosine 3',5'-bis(diphosphate) + H+  (cytosol)
   Genes: TD01GL003751 or TD01GL002220

113. Guanosine-3',5'-bis(diphosphate) 3'-diphosphatase (PPGPPSYN-RXN), EC 3.1.7.2
   H2O + Guanosine 3',5'-bis(diphosphate) -> GDP + Diphosphate  (cytosol)
   Genes: TD01GL003751

114. Hydroxyethylthiazole kinase (THIAZOLSYN3-RXN), EC 2.7.1.50
   ATP + 4-Methyl-5-(2-hydroxyethyl)-thiazole -> ADP + H+ + 4-Methyl-5-(2-phosphoethyl)-thiazole  (cytosol)
   Genes: TD01GL000221

115. FAD reductase (R09520), EC 1.5.1.30, 1.5.1.45
   Flavin adenine dinucleotide oxidized + Nicotinamide adenine dinucleotide phosphate - reduced + H+ -> Flavin adenine dinucleotide reduced + Nicotinamide adenine dinucleotide phosphate  (cytosol)
   Genes: TD01GL001837 and b2764_missing

116. Acyl-carrier protein synthase (ACPS1), EC 2.7.8.7
   Coenzyme A + Apoprotein -> Adenosine 3',5'-bisphosphate + Acyl carrier protein + H+  (cytosol)
   Genes: TD01GL002224

117. 4-amino-4-deoxychorismate synthase (PABASYN-RXN), EC 2.6.1.85
   Chorismate + L-Glutamine -> 4-amino-4-deoxychorismate + L-Glutamate  (cytosol)
   Genes: TD01GL001226 and TD01GL001246

118. 4-aminobenzoate synthase (ADCLY-RXN), EC 4.1.3.38
   4-amino-4-deoxychorismate -> 4-Aminobenzoate + H+ + Pyruvate  (cytosol)
   Genes: TD01GL003741 or TD01GL002264

119. Dihydropteroate synthase (H2PTEROATESYNTH-RXN), EC 2.5.1.15
   6-hydroxymethyl-dihydropterin pyrophosphate + 4-Aminobenzoate -> Dihydropteroate + Diphosphate  (cytosol)
   Genes: TD01GL000356

120. Dihydrofolate synthase (DIHYDROFOLATESYNTH-RXN), EC 6.3.2.12, 6.3.2.17
   ATP + Dihydropteroate + L-Glutamate -> ADP + Phosphate + 7,8-Dihydrofolate + H+  (cytosol)
   Genes: TD01GL001637

121. Dihydrofolate reductase (R00939), EC 1.5.1.3
   7,8-Dihydrofolate + Nicotinamide adenine dinucleotide phosphate - reduced + H+ <-> Nicotinamide adenine dinucleotide phosphate + 5,6,7,8-Tetrahydrofolate  (cytosol)
   Genes: TD01GL002539

122. P-aminobenzoyl-glutamate hydrolase (4ABZGLUH)
   4-aminobenzoyl-glutamate + H2O <-> L-Glutamate + 4-Aminobenzoate  (cytosol)
   Genes: TD01GL003514

123. O-Phospho-4-hydroxy-L-threonine:2-oxoglutarate aminotransferase (PSERTRANSAMPYR-RXN), EC 2.6.1.52
   2-Oxo-3-hydroxy-4-phosphobutanoate + L-Glutamate <-> 2-Oxoglutarate + O-Phospho-4-hydroxy-L-threonine  (cytosol)
   Genes: TD01GL002006

124. Gamma-glutamylcysteine synthetase (GLUTCYSLIG-RXN), EC 6.3.2.2
   ATP + L-Cysteine + L-Glutamate -> ADP + Phosphate + Gamma-L-Glutamyl-L-cysteine + H+  (cytosol)
   Genes: TD01GL002556

125. Glutathione synthetase (GLUTATHIONE-SYN-RXN), EC 6.3.2.3
   ATP + Glycine + Gamma-L-Glutamyl-L-cysteine -> ADP + Phosphate + Reduced glutathione + H+  (cytosol)
   Genes: TD01GL000036

126. Chorismate pyruvate lyase (CHORPYRLY-RXN), EC 4.1.3.40
   Chorismate -> 4-Hydroxybenzoate + Pyruvate  (cytosol)
   Genes: TD01GL003741 or TD01GL002264

127. Aspartate 1-decarboxylase (ASPDECARBOX-RXN), EC 4.1.1.11, 4.1.1.15
   L-Aspartate + H+ -> Beta-Alanine + CO2  (cytosol)
   Genes: TD01GL000368

128. Pantothenate synthase (PANTOATE-BETA-ALANINE-LIG-RXN), EC 6.3.2.1
   ATP + Beta-Alanine + (R)-Pantoate -> AMP + (R)-Pantothenate + Diphosphate + H+  (cytosol)
   Genes: TD01GL000369

129. Pantothenate kinase (PANTOTHENATE-KIN-RXN), EC 2.7.1.33
   ATP + (R)-Pantothenate -> D-4'-Phosphopantothenate + ADP + H+  (cytosol)

130. Phosphopantothenate-cysteine ligase (P-PANTOCYSLIG-RXN), EC 6.3.2.5
   D-4'-Phosphopantothenate + CTP + L-Cysteine -> CMP + Diphosphate + H+ + N-((R)-4-Phosphopantothenoyl)-L-cysteine  (cytosol)
   Genes: TD01GL000506

131. Phosphopantothenoylcysteine decarboxylase (P-PANTOCYSDECARB-RXN), EC 4.1.1.36
   H+ + N-((R)-4-Phosphopantothenoyl)-L-cysteine -> CO2 + Pantetheine 4'-phosphate  (cytosol)
   Genes: TD01GL000506

132. Pantetheine-phosphate adenylyltransferase (PANTEPADENYLYLTRAN-RXN), EC 2.7.7.3
   ATP + Pantetheine 4'-phosphate + H+ -> Dephospho-CoA + Diphosphate  (cytosol)
   Genes: TD01GL003142

133. Dephospho-CoA kinase (DEPHOSPHOCOAKIN-RXN), EC 2.7.1.24
   ATP + Dephospho-CoA -> ADP + Coenzyme A + H+  (cytosol)
   Genes: TD01GL001995

134. 3-methyl-2-oxobutanoate hydroxymethyltransferase (R01226), EC 2.1.2.11
   3-Methyl-2-oxobutanoate + H2O + 5,10-Methylenetetrahydrofolate -> 2-Dehydropantoate + 5,6,7,8-Tetrahydrofolate  (cytosol)
   Genes: TD01GL000370

135. 2-dehydropantoate 2-reductase (2-DEHYDROPANTOATE-REDUCT-RXN), EC 1.1.1.169
   2-Dehydropantoate + Nicotinamide adenine dinucleotide phosphate - reduced + H+ -> (R)-Pantoate + Nicotinamide adenine dinucleotide phosphate  (cytosol)
   Genes: TD01GL003199 or TD01GL002191

136. GTP cyclohydrolase I (GTP-CYCLOHYDRO-I-RXN), EC 3.5.4.16
   H2O + GTP -> Formate + 2-Amino-4-hydroxy-6-(erythro-1,2,3-trihydroxypropyl)dihydropteridine triphosphate + H+  (cytosol)
   Genes: TD01GL002049

137. Dihydroneopterin triphosphate pyrophosphatase (H2NEOPTERINP3PYROPHOSPHOHYDRO-RXN), EC 3.6.1.67
   H2O + 2-Amino-4-hydroxy-6-(erythro-1,2,3-trihydroxypropyl)dihydropteridine triphosphate -> Dihydroneopterin monophosphate + Diphosphate + H+  (cytosol)
   Genes: TD01GL002290

138. Dihydroneopterin monophosphate dephosphorylase (DIHYDRONEOPTERIN-MONO-P-DEPHOS-RXN), EC 3.6.1.-
   H2O + Dihydroneopterin monophosphate -> Dihydroneopterin + Phosphate  (cytosol)

139. Dihydroneopterin aldolase reversible (H2NEOPTERINALDOL-RXN), EC 4.1.2.25
   Dihydroneopterin <-> 6-hydroxymethyl dihydropterin + Glycolaldehyde  (cytosol)
   Genes: TD01GL002908

140. 6-hydroxymethyl-dihydropterin pyrophosphokinase (H2PTERIDINEPYROPHOSPHOKIN-RXN), EC 2.7.6.3
   6-hydroxymethyl dihydropterin + ATP -> AMP + 6-hydroxymethyl-dihydropterin pyrophosphate + H+  (cytosol)
   Genes: TD01GL000371

141. Dihydroneopterin epimerase (DHNPTE)
   Dihydroneopterin <-> Dihydromonapterin  (cytosol)
   Genes: TD01GL002908

142. L-aspartate oxidase (RXN-9772), EC 1.5.99.-
   Fumarate + L-Aspartate -> Iminoaspartate + H+ + Succinate  (cytosol)
   Genes: TD01GL001260

143. Quinolinate synthase (QUINOLINATE-SYNTHA-RXN), EC 2.5.1.72
   Dihydroxyacetone phosphate + Iminoaspartate -> 2 H2O + Phosphate + Quinolinate  (cytosol)
   Genes: TD01GL003092

144. Nicotinate-nucleotide diphosphorylase (carboxylating) (QUINOPRIBOTRANS-RXN), EC 2.4.2.19
   2 H+ + 5-Phospho-alpha-D-ribose 1-diphosphate + Quinolinate -> CO2 + Nicotinate D-ribonucleotide + Diphosphate  (cytosol)
   Genes: TD01GL003065

145. L-aspartate oxidase (ASPO4)
   Menaquinone 8 + L-Aspartate -> Iminoaspartate + H+ + Menaquinol 8  (cytosol)
   Genes: TD01GL001260

146. L-aspartate oxidase (L-ASPARTATE-OXID-RXN), EC 1.4.3.16
   L-Aspartate + O2 -> Hydrogen peroxide + Iminoaspartate + H+  (cytosol)
   Genes: TD01GL001260

147. L-aspartate oxidase (ASPO3)
   L-Aspartate + Ubiquinone-8 -> Ubiquinol-8 + Iminoaspartate + H+  (cytosol)
   Genes: TD01GL001260

148. Formaldehyde dehydrogenase (RXN0-276), EC 1.1.1.-, 1.1.1.284
   Nicotinamide adenine dinucleotide + Hydroxymethylglutathione <-> S-Formylglutathione + Nicotinamide adenine dinucleotide - reduced + H+  (cytosol)
   Genes: TD01GL002898

149. S-Formylglutathione hydralase (S-FORMYLGLUTATHIONE-HYDROLASE-RXN), EC 3.1.2.12
   H2O + S-Formylglutathione -> Formate + Reduced glutathione + H+  (cytosol)
   Genes: TD01GL002897

150. Erythrose 4-phosphate dehydrogenase (ERYTH4PDEHYDROG-RXN), EC 1.2.1.72
   H2O + D-Erythrose 4-phosphate + Nicotinamide adenine dinucleotide <-> 4-Phospho-D-erythronate + Nicotinamide adenine dinucleotide - reduced + 2 H+  (cytosol)
   Genes: TD01GL001412 or TD01GL000050

151. Erythronate 4-phosphate (4per) dehydrogenase (ERYTHRON4PDEHYDROG-RXN), EC 1.1.1.290
   4-Phospho-D-erythronate + Nicotinamide adenine dinucleotide <-> 2-Oxo-3-hydroxy-4-phosphobutanoate + Nicotinamide adenine dinucleotide - reduced + H+  (cytosol)
   Genes: TD01GL001125

152. 4-amino-2-methyl-5-phosphomethylpyrimidine synthetase (AMPMS2)
   H2O + Nicotinamide adenine dinucleotide + 5-amino-1-(5-phospho-D-ribosyl)imidazole -> 4-Amino-2-methyl-5-phosphomethylpyrimidine + 2 Formate + Nicotinamide adenine dinucleotide - reduced + 3 H+  (cytosol)
   Genes: TD01GL000947

153. Glutathione hydralase (periplasmic) (RXN-12618), EC 3.4.19.-, 3.4.19.13
   H2O + Reduced glutathione -> Cys Gly + L-Glutamate  (periplasm)
   Genes: TD01GL000328

154. Malonyl-CoA methyltransferase (MALCOAMT)
   Malonyl CoA + S-Adenosyl-L-methionine -> S-Adenosyl-L-homocysteine + Malonyl-CoA methyl ester  (cytosol)
   Genes: TD01GL000624

155. 3-Oxo-glutaryl-[ACP] methyl ester synthase (OGMEACPS)
   Malonyl-CoA methyl ester + Malonyl-[acyl-carrier protein] + H+ -> CO2 + Coenzyme A + 3-Oxo-glutaryl-[acyl-carrier protein] methyl ester  (cytosol)
   Genes: TD01GL001279

156. 3-Oxo-glutaryl-[ACP] methyl ester reductase (OGMEACPR)
   Nicotinamide adenine dinucleotide phosphate - reduced + H+ + 3-Oxo-glutaryl-[acyl-carrier protein] methyl ester -> 3-Hydroxyglutaryl-[acyl-carrier protein] methyl ester + Nicotinamide adenine dinucleotide phosphate  (cytosol)
   Genes: TD01GL002267

157. 3-Oxo-glutaryl-[ACP] methyl ester dehydratase (RXN-11477), EC 4.2.1.59
   3-Hydroxyglutaryl-[acyl-carrier protein] methyl ester -> H2O + Enoylglutaryl-[acyl-carrier protein] methyl ester  (cytosol)
   Genes: TD01GL000534

158. Enoylglutaryl-[ACP] methyl ester reductase (R10118), EC 1.3.1.10
   Enoylglutaryl-[acyl-carrier protein] methyl ester + Nicotinamide adenine dinucleotide phosphate - reduced + H+ -> Glutaryl-[acyl-carrier protein] methyl ester + Nicotinamide adenine dinucleotide phosphate  (cytosol)
   Genes: TD01GL002067

159. 3-Oxo-pimeloyl-[ACP] methyl ester synthase (OPMEACPS)
   Glutaryl-[acyl-carrier protein] methyl ester + Malonyl-[acyl-carrier protein] + H+ -> Acyl carrier protein + CO2 + 3-Oxo-pimeloyl-[acyl-carrier protein] methyl ester  (cytosol)
   Genes: TD01GL000147

160. 3-Oxo-pimeloyl-[ACP] methyl ester reductase (OPMEACPR)
   Nicotinamide adenine dinucleotide phosphate - reduced + H+ + 3-Oxo-pimeloyl-[acyl-carrier protein] methyl ester -> 3-Hydroxypimeloyl-[acyl-carrier protein] methyl ester + Nicotinamide adenine dinucleotide phosphate  (cytosol)
   Genes: TD01GL002267

161. 3-Oxo-pimeloyl-[ACP] methyl ester dehydratase (RXN-11481), EC 4.2.1.59
   3-Hydroxypimeloyl-[acyl-carrier protein] methyl ester -> H2O + Enoylpimeloyl-[acyl-carrier protein] methyl ester  (cytosol)
   Genes: TD01GL000534

162. Enoylpimeloyl-[ACP] methyl ester reductase (R10122), EC 1.3.1.10
   Enoylpimeloyl-[acyl-carrier protein] methyl ester + Nicotinamide adenine dinucleotide phosphate - reduced + H+ -> Nicotinamide adenine dinucleotide phosphate + Pimeloyl-[acyl-carrier protein] methyl ester  (cytosol)
   Genes: TD01GL002067

163. Pimeloyl-[ACP] methyl ester esterase (RXN-11483), EC 3.1.1.85
   H2O + Pimeloyl-[acyl-carrier protein] methyl ester -> Methanol + Pimeloyl-[acyl-carrier protein]  (cytosol)
   Genes: TD01GL000625

164. ISC [4Fe-4S] Transfer (I4FE4ST)
   4 H+ + IscU with bound [4Fe-4S] cluster -> [4Fe-4S] iron-sulfur cluster + IscU scaffold protein  (cytosol)
   Genes: TD01GL000662 and b2529_missing

165. 7-cyano-7-carbaguanine synthase (RXN-12093), EC 6.3.4.20
   Ammonium + ATP + 7-deaza-7-carboxyguanine -> 7-cyano-7-carbaguanine + ADP + H2O + Phosphate + H+  (cytosol)
   Genes: TD01GL001692

166. 7-cyano-7-deazaguanine reductase (RXN0-4022), EC 1.7.1.13
   7-cyano-7-carbaguanine + 2 Nicotinamide adenine dinucleotide phosphate - reduced + 3 H+ -> 7-aminomethyl-7-deazaguanine + 2 Nicotinamide adenine dinucleotide phosphate  (cytosol)
   Genes: TD01GL001134

167. Tyrosine lyase (RXN-11319), EC 4.1.99.19
   Nicotinamide adenine dinucleotide phosphate - reduced + S-Adenosyl-L-methionine + L-Tyrosine -> 5'-Deoxyadenosine + P-Cresol + Dehydroglycine + L-Methionine + Nicotinamide adenine dinucleotide phosphate + H+  (cytosol)
   Genes: TD01GL003670

168. Cyclic pyranopterin monophosphate synthase (CPMPS), EC 4.1.99.18
   H2O + GTP -> Cyclic pyranopterin monophosphate + Diphosphate  (cytosol)
   Genes: TD01GL001672 and TD01GL002101

169. Lipoyl(octanoyl) transferase (LIPOCT)
   H+ + Octanoyl-ACP (n-C8:0ACP) -> Acyl carrier protein + Octanoate (protein bound)  (cytosol)
   Genes: TD01GL001569

170. Carboxy-S-adenosyl-L-methionine synthase (CXSAMS)
   Prephenate + S-Adenosyl-L-methionine -> H2O + Phenylpyruvate + Carboxy-S-adenosyl-L-methionine  (cytosol)
   Genes: TD01GL002405

171. NAD synthase (nh3) (NAD-SYNTH-NH3-RXN), EC 6.3.1.5, 6.3.5.1
   Ammonium + ATP + Deamino-NAD+ -> AMP + Nicotinamide adenine dinucleotide + Diphosphate + H+  (cytosol)
   Genes: TD01GL003209